Vitamin B6 metabolism in Faucicola osloensis
Subsystem of 34062.0 (lanl/friendlyNets), a genome-scale metabolic model of Faucicola osloensis. It holds 7 reactions and 6 genes.
The model file names no subsystems; reactions are grouped by the subsystem or pathway that their identifiers have in BiGG, VMH, KEGG or MetaCyc, so a group may be only a fragment of its pathway.

reaction | equation | compartment | EC | gene rule | PMID
rxn04070_c0: pyridoxine 5'-phosphate synthase | 1-deoxy-D-xylulose5-phosphate + 3-Amino-2-oxopropyl phosphate → Pyridoxine phosphate + 2 H2O + Phosphate + H+ | cytosol | 2.6.99.2 | pdxJ [WP_062333587.1] | -
rxn00209_c0: Pyridoxine 5-phosphate:oxygen oxidoreductase (deaminating) | O2 + Pyridoxine phosphate → Pyridoxal phosphate + H2O2 | cytosol | 1.4.3.5 | pdxH [WP_062330338.1] | -
rxn00208_c0: Pyridoxamine-5'-phosphate:oxygen oxidoreductase (deaminating) | O2 + Pyridoxamine phosphate + H2O → Pyridoxal phosphate + H2O2 + NH3 | cytosol | 1.4.3.5 | pdxH [WP_062330338.1] | -
rxn03951_c0: NAD-dependent threonine 4-phosphate dehydrogenase | 4-(Phosphonooxy)-threonine + NAD ⇌ 2-Amino-3-oxo-4-phosphonooxybutyrate + NADH + H+ | cytosol | 1.1.1.262 | pdxA [WP_062330899.1] | -
rxn02939_c0: 4-phospho-D-erythronate:NAD+ 2-oxidoreductase | 4-Phosphoerythronate + NAD ⇌ 2-Oxo-3-hydroxy-4-phosphobutanoate + NADH + H+ | cytosol | 1.1.1.290 | AXE82_RS09440 [WP_062334043.1] | -
rxn03445_c0: O-Phospho-4-hydroxy-L-threonine:2-oxoglutarate aminotransferase | 2-Oxoglutarate + 4-(Phosphonooxy)-threonine ⇌ L-Glutamate + 2-Oxo-3-hydroxy-4-phosphobutanoate | cytosol | 2.6.1.52 | serC [WP_062331202.1] | -
rxn03446_c0: O-Phospho-4-hydroxy-L-threonine phospho-lyase (adding water) | H2O + 4-(Phosphonooxy)-threonine → 4-Hydroxy-L-threonine + Phosphate | cytosol | 4.2.3.1 | thrC [WP_062333088.1] | -